Urea cycle in Bacillus cereus BAG5X12 1
Subsystem of AGORA2 Bacillus cereus BAG5X12 1, a genome-scale metabolic model of Bacillus cereus BAG5X12 1, version 2.01. It holds 10 reactions and 19 genes.

1. N-acetylglutamate synthase, EC 2.3.1.1
   Acetyl-CoA + L-glutamate -> N-acetyl-L-glutamate(2-) + CoA + H+  (cytosol)
   Genes: 1053190.3.804_19_1.peg or 1053190.3.804_19_1.peg

2. Acetylornithine deacetylase, reversible, EC 3.5.1.14, 3.5.1.16
   N(2)-acetyl-L-ornithine + H2O <-> Acetate + Ornithine  (cytosol)
   Genes: 1053190.3.4464_14.peg or 1053190.3.806_8.peg

3. Glycine Amidinotransferase, Cytosolic, EC 2.1.4.1
   L-arginine + Glycine <-> guanidinoacetic acid + Ornithine  (cytosol)
   Genes: IEG_RS07950 or WP_000667676.1 or IEG_RS20940

4. ornithine carbamoyltransferase, EC 2.1.3.3
   Carbamoyl phosphate + Ornithine <-> L-citrulline + H+ + phosphate  (cytosol)
   Genes: 1053190.3.4414_21.peg or 1053190.3.807_21.peg

5. L Citrulline N5 carbamoyldihydrolase
   L-citrulline + H2O + 2 H+ -> CO2 + Ammonium + Ornithine  (cytosol)
   Genes: IEG_RS12850 or WP_000337591.1 or IEG_RS19130 or WP_000285220.1

6. Ornithine Decarboxylase, EC 4.1.1.17
   H+ + Ornithine -> CO2 + Putrescine  (cytosol)
   Genes: WP_000280649.1 or IEG_RS17160

7. Spermidine Synthase, EC 2.5.1.16
   S-Adenosylmethioninamine + Putrescine -> 5-Methylthioadenosine + H+ + Spermidine  (cytosol)
   Genes: WP_000424696.1 or IEG_RS25030

8. N-acetyl-g-glutamyl-phosphate reductase, EC 1.2.1.38
   2-acetamido-5-oxopentanoate + NADP+ + phosphate <-> N-acetyl-L-gamma-glutamyl phosphate(3-) + H+ + NADPH  (cytosol)
   Genes: 1053190.3.805_5.peg

9. Arginase, EC 3.5.3.1
   L-arginine + H2O -> Ornithine + Urea  (cytosol)
   Genes: IEG_RS27445 or WP_000711563.1

10. L-Glutamate 5-Semialdehyde Dehydratase (Spontaneous)
   L-Glutamate 5-semialdehyde -> 1-Pyrroline-5-carboxylate + H2O + H+  (cytosol)